iMsOB3b (ensakz/gem_methylosinus_trichosporium): Exchange and demand reactions
Organism: an organism or community that the file does not name
96 reactions.

Boundary reactions, cytoplasm, both ways: tRNA Thr; tRNA Ala; tRNA Ile; S adenosyl 4 methylthio 2 oxobutanoate; tRNA Trp; tRNA Phe; thiF; thiI; tRNA Gln; thiS; tRNA Glu; tRNA Gly; 5 deoxyribose 1 phosphate; tRNA Leu; 7 8 dihydromethanopterin; tRNA Cys; tRNA His; tRNA Pro; tRNA Arg; tRNA Lys; tRNA Tyr; oxidized_rubredoxin; tRNA Asn; tRNA Asp; oxidized electron acceptor; tRNA Ser; tRNA Met.
Boundary reactions, extracellular, closed by default: acetate; ethylamine; pyruvate; 5 dehydro D gluconate; formate; D_xylonate; D_ribose; decanoate; 3 O b D galactopyranosyl D arabinose; thiosulfate; D_arabinonate; S lactate; L_arabinonate; acetoacetate; propanoate; glycolate; glycerone; D_arabinose; 2_oxoglutarate; methanol; H2O2; L_aspartate; D_ribonate; D_xylose; ethanol; 1 2 propanediol; formaldehyde; NH3; oxalate; D_glucose; fumarate; 2 deoxy D ribose; L_lyxonate; succinate; L_lyxose; ethanolamine; putrescine; 3 O b D galactopyranosyl D arabinonate; L_arabinose; L_glutamate; S malate; citrate; D_gluconate; L_tartrate; 2 deoxy D ribonate; methylamine; dinitrogen.
Boundary reactions, extracellular, both ways: H2O; H; Ca2; S lactaldehyde; Mg2; CO2; Fe2; Cu2; SO42; molybdate; Cl; phosphate; K; Na; O2; Mn2; Zn2; Co2.
Boundary reactions, cytoplasm, closed by default: Light.
Boundary reactions, extracellular, enters the system: NO3; methane.
Boundary reactions, extracellular, leaves the system: nitrite.